Cardiolipin Biosynthesis CL(12:0/i-19:0/22:0/i-24:0) (SMP0194721)

Organism: Homo sapiens
Category: Metabolite Pathway / Metabolic

Description:
Cardiolipin (CL) is an important component of the inner mitochondrial membrane where it constitutes about 20% of the total lipid composition. It is essential for the optimal function of numerous enzymes that are involved in mitochondrial energy metabolism (Wikipedia). Cardiolipin biosynthesis occurs mainly in the mitochondria, but there also exists an alternative synthesis route for CDP-diacylglycerol that takes place in the endoplasmic reticulum. This second route may supplement this pathway. All membrane-localized enzymes are coloured dark green in the image. First, dihydroxyacetone phosphate (or glycerone phosphate) from glycolysis is used by the cytosolic enzyme glycerol-3-phosphate dehydrogenase [NAD(+)] to synthesize sn-glycerol 3-phosphate. Second, the mitochondrial outer membrane enzyme glycerol-3-phosphate acyltransferase esterifies an acyl-group to the sn-1 position of sn-glycerol 3-phosphate to form 1-acyl-sn-glycerol 3-phosphate (lysophosphatidic acid or LPA). Third, the enzyme 1-acyl-sn-glycerol-3-phosphate acyltransferase converts LPA into phosphatidic acid (PA or 1,2-diacyl-sn-glycerol 3-phosphate) by esterifying an acyl-group to the sn-2 position of the glycerol backbone. PA is then transferred to the inner mitochondrial membrane to continue cardiolipin synthesis. Fourth, magnesium-dependent phosphatidate cytidylyltransferase catalyzes the conversion of PA into CDP-diacylglycerol. Fifth, CDP-diacylglycerol--glycerol-3-phosphate 3-phosphatidyltransferase synthesizes phosphatidylglycerophosphate (PGP). Sixth, phosphatidylglycerophosphatase and protein-tyrosine phosphatase dephosphorylates PGP to form phosphatidylglycerol (PG). Last, cardiolipin synthase catalyzes the synthesis of cardiolipin by transferring a phosphatidyl group from a second CDP-diacylglycerol to PG. It requires a divalent metal cation cofactor.

References:
PMID 16678169, PMID 21173190, PMID 22409430, PMID 18238778, PMID 16460752, PMID 24549054, PMID 7772607, PMID 14702039, PMID 17974005